One subsystem of metacyc_16_0_correct_with_REVERSE (sthiele/pyasp), a genome-scale metabolic model of an organism or community that the file does not name: 4 reactions.
The model file names no subsystems; reactions are grouped by the subsystem or pathway that their identifiers have in BiGG, VMH, KEGG or MetaCyc, so a group may be only a fragment of its pathway.

- (2E,6E)-farnesyl diphosphate: C15H25O7P2 => diphosphate: HO7P2 + beta-patchoulene: C15H24 in the CCO-CYTOSOL. RXN-10601, no gene assigned.
- (2E,6E)-farnesyl diphosphate: C15H25O7P2 => diphosphate: HO7P2 + gamma-patchoulene: C15H24 in the CCO-CYTOSOL. RXN-10602, no gene assigned.
- (2E,6E)-farnesyl diphosphate: C15H25O7P2 => diphosphate: HO7P2 + alpha-patchoulene: C15H24 in the CCO-CYTOSOL. RXN-10603, no gene assigned.
- (2E,6E)-farnesyl diphosphate: C15H25O7P2 + H2O: H2O => diphosphate: HO7P2 + (-)-patchoulol: C15H26O in the CCO-CYTOSOL. (2E,6E)-farnesyl-diphosphate diphosphate-lyase (patchoulol-forming), no gene assigned.

Subsystem: patchoulol biosynthesis